One subsystem of AGORA2 Streptococcus parauberis KCTC 11537, a genome-scale metabolic model of Streptococcus parauberis KCTC 11537, version 2.01: 5 reactions.

reaction | equation | compartment | EC | gene rule | PMID
Cobinamide adenyltransferase | ATP + Cobinamide + H+ <=> Adenosyl cobinamide + triphosphate(5-) | cytosol | 2.5.1.17 | - | -
Adenosyl cobinamide kinase | Adenosyl cobinamide + ATP => Adenosyl cobinamide phosphate + ADP + H+ | cytosol | 2.7.1.156 | - | -
Adenosyl cobinamide phosphate guanyltransferase | Adenosyl cobinamide phosphate + GTP + H+ => Adenosine-GDP-cobinamide + Diphosphate | cytosol | 2.7.1.156 | - | -
Adenosylcobalamin 5-phosphate synthase | Adenosine-GDP-cobinamide + N1-(alpha-D-ribosyl)-5,6-dimethylbenzimidazole => Adenosylcobalamin + GMP + H+ | cytosol | 3.1.3.73 | - | -
alpha-ribazole 5-phosphate phosphatase | N1-(5-Phospho-alpha-D-ribosyl)-5,6-dimethylbenzimidazole + H2O => phosphate + N1-(alpha-D-ribosyl)-5,6-dimethylbenzimidazole | cytosol | 3.1.3.- | - | -

Subsystem: Vitamin B12 metabolism